Path2Models BMID000000141863: Alanine, aspartate and glutamate metabolism
Organism: Paenibacillus polymyxa (strain E681)
28 reactions and 53 genes.
The model assigns no subsystems; reactions are grouped by the KEGG pathway of their KEGG reaction, so a group may be only a fragment of its pathway. Arrows are two-way because the pipeline did not curate directions.

reaction | equation | compartment | EC | gene rule | PMID
MNXR55597_i: 5-phosphoribosylamine:diphosphate phospho-alpha-D-ribosyltransferase (glutamate-amidating) | H2O + L-glutamine zwitterion + 5-phosphoribosyl diphosphate ⇌ diphosphate(3-) + 5-phosphonato-D-ribosylaminium(1-) + L-glutamate | intracellular | 2.4.2.14 | PPE_00767 or MetaCyc_GH6J_4401_MONOMER or MetaCyc_GH6J_764_MONOMER | -
MNXR33037_i: hydrogen-carbonate:L-glutamine amido-ligase (ADP-forming, carbamate-phosphorylating) | H2O + 2 ATP + L-glutamine zwitterion + bicarbonate ⇌ 2 H(+) + carbamoyl phosphate(2-) + 2 ADP + L-glutamate + phosphate | intracellular | 6.3.5.5 | PPE_03102 or PPE_03103 or MetaCyc_GH6J_944_MONOMER or MetaCyc_GH6J_3090_MONOMER or MetaCyc_GH6J_3091_MONOMER | -
MNXR856_i: carbamoyl-phosphate:L-aspartate carbamoyltransferase | H(+) + N-carbamoyl-L-aspartate(2-) + phosphate ⇌ carbamoyl phosphate(2-) + L-aspartate(1-) | intracellular | 2.1.3.2 | PPE_03105 or MetaCyc_GH6J_3093_MONOMER | -
MNXR54990_i: IMP:L-aspartate ligase (GDP-forming) | H(+) + IMP(2-) + L-aspartate(1-) + GTP ⇌ 2 H(+) + GDP(2-) + N(6)-(1,2-dicarboxylatoethyl)-AMP(4-) + phosphate | intracellular | 6.3.4.4 | PPE_04919 or MetaCyc_GH6J_4900_MONOMER | -
MNXR514_i: N6-(1,2-dicarboxyethyl)AMP AMP-lyase (fumarate-forming) | AMP + fumarate(2-) ⇌ N(6)-(1,2-dicarboxylatoethyl)-AMP(4-) | intracellular | 4.3.2.2 | PPE_00761 or MetaCyc_GH6J_758_MONOMER | -
MNXR33036_i: L-aspartate:L-glutamine amido-ligase (AMP-forming) | H2O + ATP + L-glutamine zwitterion + L-aspartate(1-) ⇌ H(+) + diphosphate(3-) + AMP + L-asparagine zwitterion + L-glutamate | intracellular | 6.3.5.4 | PPE_01163 or PPE_03742 or PPE_04335 or PPE_00754 or PPE_04746 or PPE_02526 or MetaCyc_GH6J_1158_MONOMER or MetaCyc_GH6J_4317_MONOMER or MetaCyc_GH6J_3725_MONOMER | -
MNXR842_i: L-Asparagine amidohydrolase | NH4(+) + L-aspartate(1-) ⇌ L-asparagine zwitterion + H2O | intracellular | 3.5.1.1, 3.5.1.38, 3.5.5.4 | PPE_00754 or PPE_04746 or PPE_01163 or PPE_03742 or PPE_04335 or MetaCyc_GH6J_751_MONOMER or MetaCyc_GH6J_4727_MONOMER | -
MNXR844_i: L-aspartate:ammonia ligase (AMP-forming) | H(+) + diphosphate(3-) + AMP + L-asparagine zwitterion ⇌ NH4(+) + ATP + L-aspartate(1-) | intracellular | 6.3.1.1, 6.3.5.4 | PPE_00754 or PPE_01163 or PPE_03742 or PPE_04335 or PPE_04746 or MetaCyc_GH6J_1158_MONOMER or MetaCyc_GH6J_4317_MONOMER or MetaCyc_GH6J_3725_MONOMER | -
MNXR863_i: L-Aspartic acid:oxygen oxidoreductase (deaminating) | H2O + dioxygen + L-aspartate(1-) ⇌ NH4(+) + hydrogen peroxide + oxaloacetate | intracellular | 1.4.3.15, 1.4.3.16, 1.4.3.2 | PPE_00059 | -
MNXR869_i: L-Aspartate ammonia-lyase | NH4(+) + fumarate(2-) ⇌ L-aspartate(1-) | intracellular | 3.5.1.38, 4.3.1.1 | PPE_02673 or PPE_03295 or MetaCyc_GH6J_2665_MONOMER or MetaCyc_GH6J_3281_MONOMER | -
MNXR783_i: L-Citrulline:L-aspartate ligase (AMP-forming) | H(+) + diphosphate(3-) + AMP + (N(omega)-L-arginino)succinate(1-) ⇌ L-citrulline zwitterion + ATP + L-aspartate(1-) | intracellular | 6.3.4.5 | PPE_04378 or MetaCyc_GH6J_4360_MONOMER | -
MNXR14595_i: L-alanine:oxaloacetate aminotransferase | pyruvate + L-aspartate(1-) ⇌ L-alanine zwitterion + oxaloacetate | intracellular | 2.6.1.12 | PPE_01011 | -
MNXR621_i: L-Alanine:NAD+ oxidoreductase (deaminating) | H2O + L-alanine zwitterion + NAD(+) ⇌ H(+) + NADH(2-) + NH4(+) + pyruvate | intracellular | 1.4.1.1 | PPE_01011 or MetaCyc_GH6J_1006_MONOMER | -
MNXR31608_i: L-glutamate:NAD+ oxidoreductase (transaminating) | H(+) + NADH(2-) + 2-oxoglutarate + L-glutamine zwitterion ⇌ NAD(+) + 2 L-glutamate | intracellular | 1.4.1.14 | PPE_02526 or PPE_03430 or PPE_01163 or PPE_03742 or PPE_04335 | -
MNXR31609_i: L-Glutamate:NADP+ oxidoreductase (transaminating) | H(+) + 2-oxoglutarate + L-glutamine zwitterion + NADPH ⇌ NADP(+) + 2 L-glutamate | intracellular | 1.4.1.13 | PPE_02526 or PPE_03430 or PPE_01163 or PPE_03742 or PPE_04335 or MetaCyc_GH6J_1113_MONOMER or MetaCyc_GH6J_2520_MONOMER | -
MNXR33333_i: L-Glutamate:NADP+ oxidoreductase (deaminating) | H2O + NADP(+) + L-glutamate ⇌ H(+) + NH4(+) + 2-oxoglutarate + NADPH | intracellular | 1.4.1.13, 1.4.1.2, 1.4.1.3, 1.4.1.4 | PPE_03430 or PPE_02526 or MetaCyc_GH6J_1113_MONOMER or MetaCyc_GH6J_2520_MONOMER or MetaCyc_GH6J_3415_MONOMER | -
MNXR30569_i: 4-aminobutanoate:2-oxoglutarate aminotransferase | 4-oxobutanoate + L-glutamate ⇌ 4-aminobutanoate + 2-oxoglutarate | intracellular | 2.6.1.19 | PPE_02351 | -
MNXR22781_i: 4-aminobutyrate transaminase (pyruvate dependent) | 4-oxobutanoate + L-alanine zwitterion ⇌ 4-aminobutanoate + pyruvate | intracellular | 2.6.1.-, 2.6.1.96 | PPE_02351 | -
MNXR31600_i: L-glutamate 1-carboxy-lyase (4-aminobutanoate-forming) | H(+) + L-glutamate ⇌ CO(2) + 4-aminobutanoate | intracellular | 4.1.1.15, 4.1.1.19 | MetaCyc_GH6J_3431_MONOMER | -
MNXR6370_i: Carbon-dioxide:ammonia ligase (ADP-forming,carbamate-phosphorylating) | 3 H(+) + carbamoyl phosphate(2-) + 2 ADP + phosphate ⇌ CO(2) + NH4(+) + H2O + 2 ATP | intracellular | 6.3.4.16 | MetaCyc_GH6J_944_MONOMER | -
MNXR32767_i: L-Glutamate:ammonia ligase (ADP-forming) | H(+) + L-glutamine zwitterion + ADP + phosphate ⇌ NH4(+) + ATP + L-glutamate | intracellular | 6.3.1.2 | PPE_01422 or PPE_02598 or PPE_02442 or MetaCyc_GH6J_1417_MONOMER or MetaCyc_GH6J_2590_MONOMER | -
MNXR32746_i: L-Glutamine amidohydrolase | H2O + L-glutamine zwitterion ⇌ NH4(+) + L-glutamate | intracellular | 1.4.1.13, 1.4.7.1, 3.5.1.2, 3.5.1.38, 4.3.3.6, 6.3.5.4, 6.3.5.5 | PPE_02442 or PPE_01422 or PPE_02598 or MetaCyc_GH6J_944_MONOMER or MetaCyc_GH6J_1158_MONOMER or MetaCyc_GH6J_4317_MONOMER or MetaCyc_GH6J_1113_MONOMER or MetaCyc_GH6J_2436_MONOMER or MetaCyc_GH6J_2520_MONOMER or MetaCyc_GH6J_3090_MONOMER or MetaCyc_GH6J_3091_MONOMER or MetaCyc_GH6J_3725_MONOMER | -
MNXR37162_i: L-glutamine:D-fructose-6-phosphate isomerase (deaminating) | L-glutamine zwitterion + beta-D-fructofuranose 6-phosphate(2-) ⇌ 2-ammonio-2-deoxy-D-glucopyranose 6-phosphate(1-) + L-glutamate | intracellular | 2.6.1.16 | PPE_04214 or PPE_03559 or PPE_03785 or MetaCyc_GH6J_4195_MONOMER | -
MNXR32818_i: L-glutamate:NAD+ oxidoreductase (deaminating) | H2O + NAD(+) + L-glutamate ⇌ H(+) + NADH(2-) + NH4(+) + 2-oxoglutarate | intracellular | 1.4.1.2, 1.4.1.3, 1.4.1.4 | PPE_03430 or PPE_02526 | -
MNXR32635_i: L-Alanine:2-oxoglutarate aminotransferase | pyruvate + L-glutamate ⇌ 2-oxoglutarate + L-alanine zwitterion | intracellular | 2.6.1.2 | PPE_01011 | -
MNXR32641_i: L-Aspartate:2-oxoglutarate aminotransferase | oxaloacetate + L-glutamate ⇌ 2-oxoglutarate + L-aspartate(1-) | intracellular | 2.6.1.1 | MetaCyc_GH6J_3283_MONOMER | -
MNXR574_i: L-Alanine:glyoxylate aminotransferase | pyruvate + glycine ⇌ L-alanine zwitterion + glyoxylate | intracellular | 2.6.1.44 | PPE_01011 | -
MNXR782_i: 2-(Nomega-L-arginino)succinate arginine-lyase (fumarate-forming) | L-argininium(1+) + fumarate(2-) ⇌ (N(omega)-L-arginino)succinate(1-) | intracellular | 4.3.2.1 | PPE_04377 or MetaCyc_GH6J_4359_MONOMER | -

Genes: PPE_00767, MetaCyc_GH6J_4401_MONOMER, MetaCyc_GH6J_764_MONOMER, PPE_00761, MetaCyc_GH6J_758_MONOMER, PPE_04919, MetaCyc_GH6J_4900_MONOMER, PPE_03102, PPE_03103, MetaCyc_GH6J_944_MONOMER, MetaCyc_GH6J_3090_MONOMER, MetaCyc_GH6J_3091_MONOMER, PPE_03105, MetaCyc_GH6J_3093_MONOMER, PPE_01163, PPE_03742, PPE_04335, PPE_00754, PPE_04746, PPE_02526, MetaCyc_GH6J_1158_MONOMER, MetaCyc_GH6J_4317_MONOMER, MetaCyc_GH6J_3725_MONOMER, MetaCyc_GH6J_751_MONOMER, MetaCyc_GH6J_4727_MONOMER, PPE_00059, PPE_04378, MetaCyc_GH6J_4360_MONOMER, PPE_02673, PPE_03295, MetaCyc_GH6J_2665_MONOMER, MetaCyc_GH6J_3281_MONOMER, PPE_04377, MetaCyc_GH6J_4359_MONOMER, PPE_01011, MetaCyc_GH6J_1006_MONOMER, PPE_03430, MetaCyc_GH6J_1113_MONOMER, MetaCyc_GH6J_2520_MONOMER, MetaCyc_GH6J_3415_MONOMER, PPE_02351, PPE_01422, PPE_02598, PPE_02442, MetaCyc_GH6J_1417_MONOMER, MetaCyc_GH6J_2590_MONOMER, MetaCyc_GH6J_2436_MONOMER, PPE_04214, PPE_03559, PPE_03785, MetaCyc_GH6J_4195_MONOMER, MetaCyc_GH6J_3283_MONOMER, MetaCyc_GH6J_3431_MONOMER